De Novo Triacylglycerol Biosynthesis TG(8:0/8:0/12:0) (SMP0026800, PW027675)

Organism: Homo sapiens
Category: Metabolite Pathway / Metabolic

Steps:
1. NADH + Dihydroxyacetone phosphate + Hydrogen Ion => NAD + Glycerol 3-phosphate; enzyme: Glycerol-3-phosphate dehydrogenase [NAD(+)], cytoplasmic (GPD1)
2. Octanoyl-CoA + Glycerol 3-phosphate => Coenzyme A + LPA(8:0/0:0); enzyme: Glycerol-3-phosphate acyltransferase 1, mitochondrial (GPAM)
3. LPA(8:0/0:0) + Octanoyl-CoA => Coenzyme A + PA(8:0/8:0); enzyme: 1-acyl-sn-glycerol-3-phosphate acyltransferase alpha (AGPAT1)
4. PA(8:0/8:0) + Water => DG(8:0/8:0/0:0) + Phosphate; enzyme: Phosphatidate phosphatase LPIN1 (LPIN1)
5. DG(8:0/8:0/0:0) + Lauroyl-CoA => Coenzyme A + TG(8:0/8:0/12:0); enzyme: Diacylglycerol O-acyltransferase 1 (DGAT1)

Linked pathways:
Glycolysis via Dihydroxyacetone phosphate

Proteins:
Glycerol-3-phosphate acyltransferase 1, mitochondrial (GPAM, Q9HCL2); Glycerol-3-phosphate dehydrogenase [NAD(+)], cytoplasmic (GPD1, P21695); 1-acyl-sn-glycerol-3-phosphate acyltransferase alpha (AGPAT1, Q99943); Diacylglycerol O-acyltransferase 1 (DGAT1, O75907); Phosphatidate phosphatase LPIN1 (LPIN1, Q14693)

Metabolites:
Coenzyme A; DG(8:0/8:0/0:0); Dihydroxyacetone phosphate; Glycerol 3-phosphate; Hydrogen Ion; LPA(8:0/0:0); Lauroyl-CoA; NAD; NADH; Octanoyl-CoA; PA(8:0/8:0); Phosphate; TG(8:0/8:0/12:0); Water

Description:
A triglyceride (TG, triacylglycerol, TAG, or triacylglyceride) is an ester derived from glycerol and three fatty acids. Triglycerides are the main constituents of body fat in humans and other animals, as well as vegetable fat. They are also present in the blood to enable the bidirectional transference of adipose fat and blood glucose from the liver, and are a major component of human skin oils. (Wikipedia) De novo biosynthesis of triglycerides is also known as the phosphatidic acid pathway, and it is mainly associated with the liver and adipose tissue. All membrane-localized enzymes are coloured dark green in the image. First, dihydroxyacetone phosphate (or glycerone phosphate) from glycolysis is used by the cytosolic enzyme glycerol-3-phosphate dehydrogenase [NAD(+)] to synthesize sn-glycerol 3-phosphate. Second, the mitochondrial outer membrane enzyme glycerol-3-phosphate acyltransferase esterifies an acyl-group to the sn-1 position of sn-glycerol 3-phosphate to form 1-acyl-sn-glycerol 3-phosphate (lysophosphatidic acid or LPA). The next three steps are localized to the endoplasmic reticulum membrane. The enzyme 1-acyl-sn-glycerol-3-phosphate acyltransferase converts LPA into phosphatidic acid (1,2-diacyl-sn-glycerol 3-phosphate) by esterifying an acyl-group to the sn-2 position of the glycerol backbone. Next, magnesium-dependent phosphatidate phosphatase catalyzes the conversion of phosphatidic acid into diacylglycerol. Last, the enzyme diacylglycerol O-acyltransferase synthesizes triacylglycerol from diacylglycerol and a fatty acyl-CoA.

References:
PMID 18238778, PMID 21873652, PMID 16214399, PMID 8944226, PMID 24549054, PMID 7772607, PMID 14702039, PMID 17974005